One subsystem of TcruziCLBrener (maureencarey/paradigm), a genome-scale metabolic model of an organism or community that the file does not name: 7 reactions and 2 genes.
The model file names no subsystems; reactions are grouped by the subsystem or pathway that their identifiers have in BiGG, VMH, KEGG or MetaCyc, so a group may be only a fragment of its pathway.

- Glycine + H+ + Lipoylprotein -> S Aminomethyldihydrolipoylprotein + CO2 in the cytosol. Glycine-cleavage complex (EC 1.4.4.2), encoded by TcCLB_._506349_._40:pseudogenic_transcript-p1. KEGG R03425; MetaNetX MNXR100067.
- Glycine + H+ + Lipoamide -> S aminomethyldihydrolipoamide + CO2 in the mitochondrion. Glycine cleavage complex  lipoamide   mitochondrial (EC 1.4.4.2), encoded by TcCLB_._505919_._70:pseudogenic_transcript-p1. MetaNetX MNXR100065.
- S aminomethyldihydrolipoamide + 5,6,7,8-Tetrahydrofolate -> Dihydrolipoamide + 5,10-Methylenetetrahydrofolate + Ammonium in the mitochondrion. Glycine cleavage system  lipoamide  irreversible  mitochondrial (EC 2.1.2.10), encoded by TcCLB_._505919_._70:pseudogenic_transcript-p1. MetaNetX MNXR100064.
- Glycine + H+ + Lipoylprotein -> S Aminomethyldihydrolipoylprotein + CO2 in the mitochondrion. Glycine cleavage complex  lipoylprotein   mitochondrial (EC 1.4.4.2), encoded by TcCLB_._505919_._70:pseudogenic_transcript-p1. KEGG R03425; MetaNetX MNXR100067.
- S Aminomethyldihydrolipoylprotein + 5,6,7,8-Tetrahydrofolate -> Dihydrolipolprotein + 5,10-Methylenetetrahydrofolate + Ammonium in the mitochondrion. Glycine cleavage complex  lipoylprotein  irreversible  mitochondrial (EC 2.1.2.10), encoded by TcCLB_._505919_._70:pseudogenic_transcript-p1. KEGG R04125; MetaNetX MNXR100068.
- Dihydrolipolprotein + NAD+ -> H+ + Lipoylprotein + NADH in the mitochondrion. Glycine cleavage complex  lipoylprotein   mitochondrial (EC 1.8.1.4), encoded by TcCLB_._505919_._70:pseudogenic_transcript-p1. KEGG R03815; MetaNetX MNXR100069.
- Glycine + Lipoylprotein -> S Aminomethyldihydrolipoylprotein + CO2 in the mitochondrion. Glycine dehydrogenase (decarboxylating) (EC 1.4.4.2), encoded by TcCLB_._506349_._40:pseudogenic_transcript-p1. KEGG R03425; MetaNetX MNXR100067.

Subsystem: Glycine, serine and threonine metabolism